NCI_H226 (SysBioChalmers/EnzymeConstrained_humanModels): Beta oxidation of odd-chain fatty acids (mitochondrial)
Organism: Homo sapiens
38 reactions and 11 genes.

1. Medium-Chain Acyl Coenzyme A Dehydrogenase, EC 1.3.8.7, 1.3.8.8, 1.3.8.9, 1.3.99.-
   FAD + heneicosanoyl-CoA → (2E)-heneicosenoyl-CoA + FADH2  (mitochondria)
   Genes: ACADVL or ACADM or ACAD9

2. Enoyl Coenzyme A Hydratase, EC 4.2.1.17
   (2E)-heneicosenoyl-CoA + H2O → 3-hydroxyheneicosanoyl-CoA  (mitochondria)
   Genes: HADHA and EHHADH and ECHS1

3. 3-Hydroxyacyl Coenzyme A Dehydrogenase, EC 1.1.1.35, 1.1.1.211
   3-hydroxyheneicosanoyl-CoA + NAD+ → 3-oxoheneicosanoyl-CoA + H+ + NADH  (mitochondria)
   Genes: HSD17B10 and HADHA and HADH

4. Acetyl Coenzyme A C-Acyltransferase, EC 2.3.1.16, 1.1.1.211
   3-oxoheneicosanoyl-CoA + CoA → acetyl-CoA + nonadecanoyl-CoA  (mitochondria)
   Genes: HADHA and HADHB and ACAA2

5. Medium-Chain Acyl Coenzyme A Dehydrogenase, EC 1.3.8.7, 1.3.8.8, 1.3.8.9, 1.3.99.-
   FAD + nonadecanoyl-CoA → (2E)-nonadecenoyl-CoA + FADH2  (mitochondria)
   Genes: ACADVL or ACADM or ACAD9

6. Enoyl Coenzyme A Hydratase, EC 4.2.1.17
   (2E)-nonadecenoyl-CoA + H2O → 3-hydroxynonadecanoyl-CoA  (mitochondria)
   Genes: HADHA and EHHADH and ECHS1

7. 3-Hydroxyacyl Coenzyme A Dehydrogenase, EC 1.1.1.35, 1.1.1.211
   3-hydroxynonadecanoyl-CoA + NAD+ → 3-oxononadecanoyl-CoA + H+ + NADH  (mitochondria)
   Genes: HSD17B10 and HADHA and HADH

8. Acetyl Coenzyme A C-Acyltransferase, EC 2.3.1.16, 1.1.1.211
   3-oxononadecanoyl-CoA + CoA → acetyl-CoA + heptadecanoyl-CoA  (mitochondria)
   Genes: HADHA and HADHB and ACAA2

9. Medium-Chain Acyl Coenzyme A Dehydrogenase, EC 1.3.8.7, 1.3.8.8, 1.3.8.9, 1.3.99.-
   FAD + heptadecanoyl-CoA → (2E)-heptadecenoyl-CoA + FADH2  (mitochondria)
   Genes: ACADVL or ACADM or ACAD9

10. Enoyl Coenzyme A Hydratase, EC 4.2.1.17
   (2E)-heptadecenoyl-CoA + H2O → 3-hydroxyheptadecanoyl-CoA  (mitochondria)
   Genes: HADHA and EHHADH and ECHS1

11. 3-Hydroxyacyl Coenzyme A Dehydrogenase, EC 1.1.1.35, 1.1.1.211
   3-hydroxyheptadecanoyl-CoA + NAD+ → 3-oxoheptadecanoyl-CoA + H+ + NADH  (mitochondria)
   Genes: HSD17B10 and HADHA and HADH

12. Acetyl Coenzyme A C-Acyltransferase, EC 2.3.1.16, 1.1.1.211
   3-oxoheptadecanoyl-CoA + CoA → acetyl-CoA + pentadecanoyl-CoA  (mitochondria)
   Genes: HADHA and HADHB and ACAA2

13. Medium-Chain Acyl Coenzyme A Dehydrogenase, EC 1.3.8.7, 1.3.8.8, 1.3.8.9, 1.3.99.-
   FAD + pentadecanoyl-CoA → (2E)-pentadecenoyl-CoA + FADH2  (mitochondria)
   Genes: ACADVL or ACADM or ACAD9

14. Enoyl Coenzyme A Hydratase, EC 4.2.1.17
   (2E)-pentadecenoyl-CoA + H2O → 3-hydroxypentadecanoyl-CoA  (mitochondria)
   Genes: HADHA and EHHADH and ECHS1

15. 3-Hydroxyacyl Coenzyme A Dehydrogenase, EC 1.1.1.35, 1.1.1.211
   3-hydroxypentadecanoyl-CoA + NAD+ → 3-oxopentadecanoyl-CoA + H+ + NADH  (mitochondria)
   Genes: HSD17B10 and HADHA and HADH

16. Acetyl Coenzyme A C-Acyltransferase, EC 2.3.1.16, 1.1.1.211
   3-oxopentadecanoyl-CoA + CoA → acetyl-CoA + tridecanoyl-CoA  (mitochondria)
   Genes: HADHA and HADHB and ACAA2

17. Medium-Chain Acyl Coenzyme A Dehydrogenase, EC 1.3.8.7, 1.3.8.8, 1.3.8.9, 1.3.99.-
   FAD + tridecanoyl-CoA → (2E)-tridecenoyl-CoA + FADH2  (mitochondria)
   Genes: ACADVL or ACADM or ACAD9

18. Enoyl Coenzyme A Hydratase, EC 4.2.1.17
   (2E)-tridecenoyl-CoA + H2O → 3-hydroxytridecanoyl-CoA  (mitochondria)
   Genes: HADHA and EHHADH and ECHS1

19. 3-Hydroxyacyl Coenzyme A Dehydrogenase, EC 1.1.1.35, 1.1.1.211
   3-hydroxytridecanoyl-CoA + NAD+ → 3-oxotridecanoyl-CoA + H+ + NADH  (mitochondria)
   Genes: HSD17B10 and HADHA and HADH

20. Acetyl Coenzyme A C-Acyltransferase, EC 2.3.1.16, 1.1.1.211
   3-oxotridecanoyl-CoA + CoA → acetyl-CoA + undecanoyl-CoA  (mitochondria)
   Genes: HADHA and HADHB and ACAA2

21. Medium-Chain Acyl Coenzyme A Dehydrogenase, EC 1.3.8.7, 1.3.99.-
   FAD + undecanoyl-CoA → (2E)-undecenoyl-CoA + FADH2  (mitochondria)
   Genes: ACADM or ACAD9

22. Enoyl Coenzyme A Hydratase, EC 4.2.1.17
   (2E)-undecenoyl-CoA + H2O → 3-hydroxyundecanoyl-CoA  (mitochondria)
   Genes: HADHA and EHHADH and ECHS1

23. 3-Hydroxyacyl Coenzyme A Dehydrogenase, EC 1.1.1.35, 1.1.1.211
   3-hydroxyundecanoyl-CoA + NAD+ → 3-oxoundecanoyl-CoA + H+ + NADH  (mitochondria)
   Genes: HSD17B10 and HADHA and HADH

24. Acetyl Coenzyme A C-Acyltransferase, EC 2.3.1.16, 1.1.1.211
   3-oxoundecanoyl-CoA + CoA → acetyl-CoA + nonanoyl-CoA  (mitochondria)
   Genes: HADHA and HADHB and ACAA2

25. Medium-Chain Acyl Coenzyme A Dehydrogenase, EC 1.3.8.7, 1.3.99.-
   FAD + nonanoyl-CoA → (2E)-nonenoyl-CoA + FADH2  (mitochondria)
   Genes: ACADM or ACAD9

26. Enoyl Coenzyme A Hydratase, EC 4.2.1.17
   (2E)-nonenoyl-CoA + H2O → 3-hydroxynonanoyl-CoA  (mitochondria)
   Genes: HADHA and EHHADH and ECHS1

27. 3-Hydroxyacyl Coenzyme A Dehydrogenase, EC 1.1.1.35, 1.1.1.211
   3-hydroxynonanoyl-CoA + NAD+ → 3-oxononanoyl-CoA + H+ + NADH  (mitochondria)
   Genes: HSD17B10 and HADHA and HADH

28. Acetyl Coenzyme A C-Acyltransferase, EC 2.3.1.16, 1.1.1.211
   3-oxononanoyl-CoA + CoA → acetyl-CoA + heptanoyl-CoA  (mitochondria)
   Genes: HADHA and HADHB and ACAA2

29. Medium-Chain Acyl Coenzyme A Dehydrogenase, EC 1.3.8.7, 1.3.99.-
   FAD + heptanoyl-CoA → (2E)-heptenoyl-CoA + FADH2  (mitochondria)
   Genes: ACADM or ACAD9

30. Enoyl Coenzyme A Hydratase, EC 4.2.1.17
   (2E)-heptenoyl-CoA + H2O → 3-hydroxyheptanoyl-CoA  (mitochondria)
   Genes: HADHA and EHHADH and ECHS1

31. 3-Hydroxyacyl Coenzyme A Dehydrogenase, EC 1.1.1.35, 1.1.1.211
   3-hydroxyheptanoyl-CoA + NAD+ → 3-oxoheptanoyl-CoA + H+ + NADH  (mitochondria)
   Genes: HSD17B10 and HADHA and HADH

32. Acetyl Coenzyme A C-Acyltransferase, EC 2.3.1.16, 1.1.1.211
   3-oxoheptanoyl-CoA + CoA → acetyl-CoA + pentanoyl-CoA  (mitochondria)
   Genes: HADHA and HADHB and ACAA2

33. 2-Methyl-Branched-Chain-Enoyl Coenzyme A Reductase, EC 1.3.8.5
   FAD + pentanoyl-CoA → (2E)-pentenoyl-CoA + FADH2  (mitochondria)
   Genes: ACADSB

34. Enoyl Coenzyme A Hydratase, EC 4.2.1.17
   (2E)-pentenoyl-CoA + H2O → 3-hydroxypentanoyl-CoA  (mitochondria)
   Genes: HADHA and EHHADH and ECHS1

35. 3-Hydroxyacyl Coenzyme A Dehydrogenase, EC 1.1.1.35, 1.1.1.211
   3-hydroxypentanoyl-CoA + NAD+ → 3-oxopentanoyl-CoA + H+ + NADH  (mitochondria)
   Genes: HSD17B10 and HADHA and HADH

36. Acetyl Coenzyme A C-Acyltransferase, EC 2.3.1.16, 1.1.1.211
   3-oxopentanoyl-CoA + CoA → acetyl-CoA + propanoyl-CoA  (mitochondria)
   Genes: HADHA and HADHB and ACAA2

37. HMR 3396
   (10Z)-heptadecenoyl-CoA + 7 CoA + 6 FAD + 7 H2O + 7 NAD+ → 7 acetyl-CoA + 6 FADH2 + 7 H+ + 7 NADH + propanoyl-CoA  (mitochondria)

38. HMR 3397
   9-heptadecenoyl-CoA + 7 CoA + 6 FAD + 7 H2O + 7 NAD+ → 7 acetyl-CoA + 6 FADH2 + 7 H+ + 7 NADH + propanoyl-CoA  (mitochondria)

Genes: ACADVL, ACADM, ACAD9, HADHA, EHHADH, ECHS1, HSD17B10, HADH, HADHB, ACAA2, ACADSB